Pathway: Glyoxylate and dicarboxylate metabolism - Listeria monocytogenes FSL R2-561
KEGG pathway lmg00630
Organism: Listeria monocytogenes FSL R2-561 (Prokaryotes > Bacteria > Bacilli > Listeria)
Projected from a reference pathway through KEGG orthologs, so not all of it need apply to this organism.
Class: Metabolism > Carbohydrate metabolism

## Reactions
- Acetyl-CoA => Acetoacetyl-CoA. 2 Acetyl-CoA <=> CoA + Acetoacetyl-CoA (R00238, EC 2.3.1.9). Catalysed by acetyl-CoA C-acetyltransferase: LMKG_00801.
- Hydrogen peroxide => Oxygen. 2 Hydrogen peroxide <=> Oxygen + 2 H2O (R00009, EC 1.11.1.6). Catalysed by catalase: LMKG_02049.
- Glycine => L-Serine. 5,10-Methylenetetrahydrofolate + Glycine + H2O <=> Tetrahydrofolate + L-Serine (R00945, EC 2.1.2.1). Catalysed by glycine hydroxymethyltransferase: LMKG_02492.
- Glycine => Ammonia. Glycine + Tetrahydrofolate + NAD+ <=> 5,10-Methylenetetrahydrofolate + Ammonia + CO2 + NADH + H+ (R01221, EC 1.4.1.27). Catalysed by glycine cleavage system P protein (glycine dehydrogenase) subunit 1: LMKG_00869; glycine cleavage system P protein (glycine dehydrogenase) subunit 2: LMKG_00868; dihydrolipoyl dehydrogenase: LMKG_01867, LMKG_00847; glycine cleavage system T protein (aminomethyltransferase): LMKG_00870; glycine cleavage system H protein: LMKG_02715.
- Acetyl-CoA + Oxaloacetate <=> Citrate. Citrate + CoA <=> Acetyl-CoA + H2O + Oxaloacetate (R00351, EC 2.3.3.1). Catalysed by citrate synthase: LMKG_00641.
- Citrate <=> cis-Aconitate. Citrate <=> cis-Aconitate + H2O (R01325, EC 4.2.1.3). Catalysed by aconitate hydratase: LMKG_00559.
- cis-Aconitate <=> Isocitrate. Isocitrate <=> cis-Aconitate + H2O (R01900, EC 4.2.1.3). Catalysed by aconitate hydratase: LMKG_00559.
- Formate <=> CO2. Formate + NAD+ <=> H+ + CO2 + NADH (R00519, EC 1.17.1.9). Catalysed by formate dehydrogenase major subunit: LMKG_02924.
- L-Glutamate => L-Glutamine. ATP + L-Glutamate + Ammonia <=> ADP + Orthophosphate + L-Glutamine (R00253, EC 6.3.1.2). Catalysed by glutamine synthetase: LMKG_00921.
- D-Glycerate => 2-Phospho-D-glycerate. D-Glycerate + ATP <=> 2-Phospho-D-glycerate + ADP (R08572, EC 2.7.1.165). Catalysed by glycerate 2-kinase: LMKG_02102, LMKG_01998.
- Acetate => Acetyl-CoA. ATP + Acetate + CoA <=> AMP + Diphosphate + Acetyl-CoA (R00235, EC 6.2.1.1). Catalysed by acetyl-CoA synthetase: LMKG_02118.
- 4-Hydroxy-2-oxoglutarate <=> Pyruvate + Glyoxylate (R00470, EC 4.1.3.42). Catalysed by 2-dehydro-3-deoxyphosphogluconate aldolase / (4S)-4-hydroxy-2-oxoglutarate aldolase: LMKG_00360.

## Modules complete in this genome
- Glycine cleavage system (M00621)
